# Cardiolipin Biosynthesis CL(12:0/i-15:0/i-17:0/i-19:0) (SMP0268480)

Organism: Mus musculus
Category: Metabolite Pathway / Metabolic

## Summary
Cardiolipin (CL) is an important component of the inner mitochondrial membrane where it constitutes about 20% of the total lipid composition. It is essential for the optimal function of numerous enzymes that are involved in mitochondrial energy metabolism (Wikipedia). Cardiolipin biosynthesis occurs mainly in the mitochondria, but there also exists an alternative synthesis route for CDP-diacylglycerol that takes place in the endoplasmic reticulum. This second route may supplement this pathway. All membrane-localized enzymes are coloured dark green in the image. First, dihydroxyacetone phosphate (or glycerone phosphate) from glycolysis is used by the cytosolic enzyme glycerol-3-phosphate dehydrogenase [NAD(+)] to synthesize sn-glycerol 3-phosphate. Second, the mitochondrial outer membrane enzyme glycerol-3-phosphate acyltransferase esterifies an acyl-group to the sn-1 position of sn-glycerol 3-phosphate to form 1-acyl-sn-glycerol 3-phosphate (lysophosphatidic acid or LPA). Third, the enzyme 1-acyl-sn-glycerol-3-phosphate acyltransferase converts LPA into phosphatidic acid (PA or 1,2-diacyl-sn-glycerol 3-phosphate) by esterifying an acyl-group to the sn-2 position of the glycerol backbone. PA is then transferred to the inner mitochondrial membrane to continue cardiolipin synthesis. Fourth, magnesium-dependent phosphatidate cytidylyltransferase catalyzes the conversion of PA into CDP-diacylglycerol. Fifth, CDP-diacylglycerol--glycerol-3-phosphate 3-phosphatidyltransferase synthesizes phosphatidylglycerophosphate (PGP). Sixth, phosphatidylglycerophosphatase and protein-tyrosine phosphatase dephosphorylates PGP to form phosphatidylglycerol (PG). Last, cardiolipin synthase catalyzes the synthesis of cardiolipin by transferring a phosphatidyl group from a second CDP-diacylglycerol to PG. It requires a divalent metal cation cofactor.

## References
PMID 3027100, PMID 3755721, PMID 3015943, PMID 1721057, PMID 16682971, PMID 16141072